162156.0 (lanl/friendlyNets): Folate biosynthesis
Organism: uncultured Bacteroides sp.
14 reactions and 14 genes.
The model file names no subsystems; reactions are grouped by the subsystem or pathway that their identifiers have in BiGG, VMH, KEGG or MetaCyc, so a group may be only a fragment of its pathway.

1. chorismate:L-glutamine aminotransferase (rxn01257_c0), EC 2.6.1.85
   L-Glutamine + Chorismate ⇌ L-Glutamate + ADC  (cytosol)
   Genes: SCJ96840.1 or SCJ99447.1

2. 7,8-dihydropteroate:L-glutamate ligase (ADP-forming) (rxn01603_c0), EC 6.3.2.12, 6.3.2.17
   ATP + L-Glutamate + Dihydropteroate → ADP + Phosphate + H+ + Dihydrofolate  (cytosol)
   Genes: SCJ69479.1 and SCJ69479.1

3. Tetrahydrofolate:L-glutamate gamma-ligase (ADP-forming) (rxn00689_c0), EC 6.3.2.17
   ATP + L-Glutamate + Tetrahydrofolate → THF-L-glutamate + ADP + Phosphate + H+  (cytosol)
   Genes: SCJ69479.1

4. 4-amino-4-deoxychorismate pyruvate-lyase (rxn03841_c0), EC 4.1.3.38
   ADC → Pyruvate + H+ + ABEE  (cytosol)
   Genes: SCJ96844.1

5. 2-amino-4-hydroxy-6-hydroxymethyl-7,8-dihydropteridine-diphosphate:4-aminobenzoate 2-amino-4-hydroxydihydropteridine-6-methenyltransferase (rxn02201_c0), EC 2.5.1.15
   ABEE + 2-Amino-4-hydroxy-6-hydroxymethyl-7-8-dihydropteridinediphosphate → PPi + H+ + Dihydropteroate  (cytosol)
   Genes: SCI44285.1 or SCI31346.1 or SCJ88992.1

6. 2-amino-4-hydroxy-6-hydroxymethyl-7,8-dihydropteridine:4-aminobenzoate 2-amino-4-hydroxydihydropteridine-6-methenyltransferase (rxn02200_c0), EC 2.5.1.15
   ABEE + 6-hydroxymethyl dihydropterin ⇌ H2O + Dihydropteroate  (cytosol)
   Genes: SCI44285.1 or SCI31346.1 or SCJ88992.1

7. GTP 8,9-hydrolase (rxn00302_c0), EC 3.5.4.16
   H2O + GTP → Formamidopyrimidine nucleoside triphosphate  (cytosol)
   Genes: SCI68584.1

8. formamidopyrimidine nucleoside triphosphate amidohydrolase (rxn03419_c0), EC 3.5.4.16
   Formamidopyrimidine nucleoside triphosphate + H2O ⇌ 2,5-Diaminopyrimidine nucleoside triphosphate + Formate + H+  (cytosol)
   Genes: SCI68584.1

9. 2,5-Diaminopyrimidine nucleoside triphosphate mutase (rxn03421_c0), EC 3.5.4.16
   2,5-Diaminopyrimidine nucleoside triphosphate ⇌ 2,5-Diamino-6-(5'-triphosphoryl-3',4'-trihydroxy-2'-oxopentyl)- amino-4-oxopyrimidine  (cytosol)
   Genes: SCI68584.1

10. 2-Amino-4-hydroxy-6-(erythro-1,2,3-trihydroxypropyl) dihydropteridine triphosphate hydrolase (rxn03174_c0), EC 3.5.4.16
   2,5-Diamino-6-(5'-triphosphoryl-3',4'-trihydroxy-2'-oxopentyl)- amino-4-oxopyrimidine → 7,8-Dihydroneopterin 3'-triphosphate + H2O  (cytosol)
   Genes: SCI68584.1 or SCJ96733.1

11. 2-Amino-4-hydroxy-6-(erythro-1,2,3-trihydroxypropyl) dihydropteridine triphosphate phosphohydrolase (alkaline optimum) (rxn03167_c0), EC 3.1.3.1
   3 H2O + 7,8-Dihydroneopterin 3'-triphosphate → 3 Phosphate + 3 H+ + Dihydroneopterin  (cytosol)
   Genes: SCI43666.1 or SCI99365.1 or SCI66034.1

12. 2-amino-4-hydroxy-6-(D-erythro-1,2,3-trihydroxypropyl)-7,8-dihydropteridine glycolaldehyde-lyase (rxn02504_c0), EC 4.1.2.25
   Dihydroneopterin ⇌ Glycolaldehyde + 6-hydroxymethyl dihydropterin  (cytosol)
   Genes: SCJ84438.1

13. ATP:2-amino-4-hydroxy-6-hydroxymethyl-7,8-dihydropteridine 6'-pyrophosphotransferase (rxn02503_c0), EC 2.7.6.3
   ATP + 6-hydroxymethyl dihydropterin → AMP + H+ + 2-Amino-4-hydroxy-6-hydroxymethyl-7-8-dihydropteridinediphosphate  (cytosol)
   Genes: SCI31346.1 or SCJ88992.1

14. 7-aminomethyl-7-carbaguanine:NADP+ oxidoreductase (rxn07436_c0), EC 1.7.1.13
   Base Q + 2 NADP ⇌ 7-Cyano-7-deazaguanine + 2 NADPH + 3 H+  (cytosol)
   Genes: SCJ98353.1

Genes: SCI44285.1, SCI31346.1, SCJ88992.1, SCJ84438.1, SCI68584.1, SCJ96733.1, SCI43666.1, SCI99365.1, SCI66034.1, SCJ96844.1, SCJ96840.1, SCJ99447.1, SCJ69479.1, SCJ98353.1